SRR9205777.asm1 (Gibbons-Lab/2021_microbiome_course_data): Membrane bioenergetics
Organism: an organism or community that the file does not name
4 reactions and 5 genes.
The model file names no subsystems; reactions are grouped by the subsystem or pathway that their identifiers have in BiGG, VMH, KEGG or MetaCyc, so a group may be only a fragment of its pathway.

- FMN C17H19N4O9P + H+ + NADPH → Flavin mononucleotide reduced C17H21N4O9P + NADP+ in the cytosol. FMN reductase  NADPH dependent, encoded by k141_65_118.
- 2 H+ [cytosol] + Menaquinol 7 [cytosol] + 0.5 O2 [cytosol] → H2O [cytosol] + 2 H+ [extracellular space] + Menaquinone 7 [cytosol]. Menaquinol oxidase  71 protons, encoded by k141_59_15 or (k141_59_15 and k141_78_105).
- H+ + Menaquinone 7 + NADH → Menaquinol 7 + NAD+ in the cytosol. NADH dehydrogenase  Menaquinone 7  no proton, encoded by k141_25_181.
- 2 H+ [cytosol] + Menaquinol 7 [cytosol] + Nitrate [cytosol] → H2O [cytosol] + 2 H+ [extracellular space] + Menaquinone 7 [cytosol] + Nitrite [cytosol]. Nitrate reductase, encoded by k141_85_2.